A KEGG organism pathway
Organism: Desulfomicrobium baculatum (Prokaryotes > Bacteria > Thermodesulfobacteriota > Desulfomicrobium) (part 1 of 6)
The steps and any description are KEGG's general ones. This genome's genes are matched to them by orthology.

Reaction sequence 1
Step 1: Acetyl-[acyl-carrier protein] + Malonyl-[acyl-carrier protein] <=> Acetoacetyl-[acp]. Acetyl-[acyl-carrier protein] + Malonyl-[acyl-carrier protein] <=> Acetoacetyl-[acp] + CO2 + Acyl-carrier protein (R04355, EC 2.3.1.179). Catalysed by 3-oxoacyl-[acyl-carrier-protein] synthase II: Dbac_0065, Dbac_1120.
Step 2: Acetoacetyl-[acp] <=> (3R)-3-Hydroxybutanoyl-[acyl-carrier protein]. (3R)-3-Hydroxybutanoyl-[acyl-carrier protein] + NADP+ <=> Acetoacetyl-[acp] + NADPH + H+ (R04533, EC 1.1.1.100). Catalysed by 3-oxoacyl-[acyl-carrier protein] reductase: Dbac_0067, Dbac_1122.
Step 3: (3R)-3-Hydroxybutanoyl-[acyl-carrier protein] <=> But-2-enoyl-[acyl-carrier protein]. (3R)-3-Hydroxybutanoyl-[acyl-carrier protein] <=> But-2-enoyl-[acyl-carrier protein] + H2O (R04428, EC 4.2.1.59). Catalysed by 3-hydroxyacyl-[acyl-carrier-protein] dehydratase: Dbac_1123, Dbac_3378.
Step 4: But-2-enoyl-[acyl-carrier protein] <=> Butyryl-[acp]. Butyryl-[acp] + NAD+ <=> But-2-enoyl-[acyl-carrier protein] + NADH + H+ (R04429, EC 1.3.1.9). Catalysed by enoyl-[acyl-carrier protein] reductase I: Dbac_0307. Alternatively: Butyryl-[acp] + NADP+ <=> But-2-enoyl-[acyl-carrier protein] + NADPH + H+ (R04430, EC 1.3.1.10). Catalysed by enoyl-[acyl-carrier protein] reductase I: Dbac_0307.
Step 5: Butyryl-[acp] + Malonyl-[acyl-carrier protein] <=> 3-Oxohexanoyl-[acp]. Butyryl-[acp] + Malonyl-[acyl-carrier protein] <=> 3-Oxohexanoyl-[acp] + CO2 + Acyl-carrier protein (R04952, EC 2.3.1.179). Catalysed by 3-oxoacyl-[acyl-carrier-protein] synthase II: Dbac_0065, Dbac_1120.
Step 6: 3-Oxohexanoyl-[acp] <=> (3R)-3-Hydroxyhexanoyl-[acyl-carrier protein]. (3R)-3-Hydroxyhexanoyl-[acyl-carrier protein] + NADP+ <=> 3-Oxohexanoyl-[acp] + NADPH + H+ (R04953, EC 1.1.1.100). Catalysed by 3-oxoacyl-[acyl-carrier protein] reductase: Dbac_0067, Dbac_1122.
Step 7: (3R)-3-Hydroxyhexanoyl-[acyl-carrier protein] <=> trans-Hex-2-enoyl-[acp]. (3R)-3-Hydroxyhexanoyl-[acyl-carrier protein] <=> trans-Hex-2-enoyl-[acp] + H2O (R04954, EC 4.2.1.59). Catalysed by 3-hydroxyacyl-[acyl-carrier-protein] dehydratase: Dbac_1123, Dbac_3378.
Step 8: trans-Hex-2-enoyl-[acp] <=> Hexanoyl-[acp]. Hexanoyl-[acp] + NAD+ <=> trans-Hex-2-enoyl-[acp] + NADH + H+ (R04955, EC 1.3.1.9). Catalysed by enoyl-[acyl-carrier protein] reductase I: Dbac_0307. Alternatively: Hexanoyl-[acp] + NADP+ <=> trans-Hex-2-enoyl-[acp] + NADPH + H+ (R04956, EC 1.3.1.10). Catalysed by enoyl-[acyl-carrier protein] reductase I: Dbac_0307.
Step 9: Hexanoyl-[acp] + Malonyl-[acyl-carrier protein] <=> 3-Oxooctanoyl-[acp]. Hexanoyl-[acp] + Malonyl-[acyl-carrier protein] <=> 3-Oxooctanoyl-[acp] + CO2 + Acyl-carrier protein (R04957, EC 2.3.1.179). Catalysed by 3-oxoacyl-[acyl-carrier-protein] synthase II: Dbac_0065, Dbac_1120.
Step 10: 3-Oxooctanoyl-[acp] <=> (3R)-3-Hydroxyoctanoyl-[acyl-carrier protein]. (3R)-3-Hydroxyoctanoyl-[acyl-carrier protein] + NADP+ <=> 3-Oxooctanoyl-[acp] + NADPH + H+ (R04536, EC 1.1.1.100). Catalysed by 3-oxoacyl-[acyl-carrier protein] reductase: Dbac_0067, Dbac_1122.
Step 11: (3R)-3-Hydroxyoctanoyl-[acyl-carrier protein] <=> trans-Oct-2-enoyl-[acp]. (3R)-3-Hydroxyoctanoyl-[acyl-carrier protein] <=> trans-Oct-2-enoyl-[acp] + H2O (R04537, EC 4.2.1.59). Catalysed by 3-hydroxyacyl-[acyl-carrier-protein] dehydratase: Dbac_1123, Dbac_3378.
Step 12: trans-Oct-2-enoyl-[acp] <=> Octanoyl-[acp]. Octanoyl-[acp] + NAD+ <=> trans-Oct-2-enoyl-[acp] + NADH + H+ (R04958, EC 1.3.1.9). Catalysed by enoyl-[acyl-carrier protein] reductase I: Dbac_0307. Alternatively: Octanoyl-[acp] + NADP+ <=> trans-Oct-2-enoyl-[acp] + NADPH + H+ (R04959, EC 1.3.1.10). Catalysed by enoyl-[acyl-carrier protein] reductase I: Dbac_0307.
Step 13: Octanoyl-[acp] + Malonyl-[acyl-carrier protein] <=> 3-Oxodecanoyl-[acp]. Octanoyl-[acp] + Malonyl-[acyl-carrier protein] <=> 3-Oxodecanoyl-[acp] + CO2 + Acyl-carrier protein (R04960, EC 2.3.1.179). Catalysed by 3-oxoacyl-[acyl-carrier-protein] synthase II: Dbac_0065, Dbac_1120.
Step 14: 3-Oxodecanoyl-[acp] <=> (3R)-3-Hydroxydecanoyl-[acyl-carrier protein]. (3R)-3-Hydroxydecanoyl-[acyl-carrier protein] + NADP+ <=> 3-Oxodecanoyl-[acp] + NADPH (R04534, EC 1.1.1.100). Catalysed by 3-oxoacyl-[acyl-carrier protein] reductase: Dbac_0067, Dbac_1122.
Step 15: (3R)-3-Hydroxydecanoyl-[acyl-carrier protein] <=> trans-Dec-2-enoyl-[acp]. (3R)-3-Hydroxydecanoyl-[acyl-carrier protein] <=> trans-Dec-2-enoyl-[acp] + H2O (R04535, EC 4.2.1.59). Catalysed by 3-hydroxyacyl-[acyl-carrier-protein] dehydratase: Dbac_1123, Dbac_3378.
Step 16: trans-Dec-2-enoyl-[acp] <=> Decanoyl-[acp]. Decanoyl-[acp] + NAD+ <=> trans-Dec-2-enoyl-[acp] + NADH + H+ (R04961, EC 1.3.1.9). Catalysed by enoyl-[acyl-carrier protein] reductase I: Dbac_0307. Alternatively: Decanoyl-[acp] + NADP+ <=> trans-Dec-2-enoyl-[acp] + NADPH + H+ (R04962, EC 1.3.1.10). Catalysed by enoyl-[acyl-carrier protein] reductase I: Dbac_0307.
Step 17: Decanoyl-[acp] + Malonyl-[acyl-carrier protein] <=> 3-Oxododecanoyl-[acp]. Decanoyl-[acp] + Malonyl-[acyl-carrier protein] <=> 3-Oxododecanoyl-[acp] + CO2 + Acyl-carrier protein (R04963, EC 2.3.1.179). Catalysed by 3-oxoacyl-[acyl-carrier-protein] synthase II: Dbac_0065, Dbac_1120.
Step 18: 3-Oxododecanoyl-[acp] <=> (3R)-3-Hydroxydodecanoyl-[acyl-carrier protein]. (3R)-3-Hydroxydodecanoyl-[acyl-carrier protein] + NADP+ <=> 3-Oxododecanoyl-[acp] + NADPH + H+ (R04964, EC 1.1.1.100). Catalysed by 3-oxoacyl-[acyl-carrier protein] reductase: Dbac_0067, Dbac_1122.
Step 19: (3R)-3-Hydroxydodecanoyl-[acyl-carrier protein] <=> trans-Dodec-2-enoyl-[acp]. (3R)-3-Hydroxydodecanoyl-[acyl-carrier protein] <=> trans-Dodec-2-enoyl-[acp] + H2O (R04965, EC 4.2.1.59). Catalysed by 3-hydroxyacyl-[acyl-carrier-protein] dehydratase: Dbac_1123, Dbac_3378.
Step 20: trans-Dodec-2-enoyl-[acp] <=> Dodecanoyl-[acyl-carrier protein]. Dodecanoyl-[acyl-carrier protein] + NAD+ <=> trans-Dodec-2-enoyl-[acp] + NADH + H+ (R04724, EC 1.3.1.9). Catalysed by enoyl-[acyl-carrier protein] reductase I: Dbac_0307. Alternatively: Dodecanoyl-[acyl-carrier protein] + NADP+ <=> trans-Dodec-2-enoyl-[acp] + NADPH + H+ (R04725, EC 1.3.1.10). Catalysed by enoyl-[acyl-carrier protein] reductase I: Dbac_0307.
Step 21: Dodecanoyl-[acyl-carrier protein] + Malonyl-[acyl-carrier protein] <=> 3-Oxotetradecanoyl-[acp]. Dodecanoyl-[acyl-carrier protein] + Malonyl-[acyl-carrier protein] <=> 3-Oxotetradecanoyl-[acp] + CO2 + Acyl-carrier protein (R04726, EC 2.3.1.179). Catalysed by 3-oxoacyl-[acyl-carrier-protein] synthase II: Dbac_0065, Dbac_1120.
Step 22: 3-Oxotetradecanoyl-[acp] <=> (3R)-3-Hydroxytetradecanoyl-[acyl-carrier protein]. (3R)-3-Hydroxytetradecanoyl-[acyl-carrier protein] + NADP+ <=> 3-Oxotetradecanoyl-[acp] + NADPH + H+ (R04566, EC 1.1.1.100). Catalysed by 3-oxoacyl-[acyl-carrier protein] reductase: Dbac_0067, Dbac_1122.
Step 23: (3R)-3-Hydroxytetradecanoyl-[acyl-carrier protein] <=> trans-Tetradec-2-enoyl-[acp]. (3R)-3-Hydroxytetradecanoyl-[acyl-carrier protein] <=> trans-Tetradec-2-enoyl-[acp] + H2O (R04568, EC 4.2.1.59). Catalysed by 3-hydroxyacyl-[acyl-carrier-protein] dehydratase: Dbac_1123, Dbac_3378.
Step 24: trans-Tetradec-2-enoyl-[acp] <=> Tetradecanoyl-[acp]. Tetradecanoyl-[acp] + NAD+ <=> trans-Tetradec-2-enoyl-[acp] + NADH + H+ (R04966, EC 1.3.1.9). Catalysed by enoyl-[acyl-carrier protein] reductase I: Dbac_0307. Alternatively: Tetradecanoyl-[acp] + NADP+ <=> trans-Tetradec-2-enoyl-[acp] + NADPH + H+ (R04967, EC 1.3.1.10). Catalysed by enoyl-[acyl-carrier protein] reductase I: Dbac_0307.
Step 25: Tetradecanoyl-[acp] + Malonyl-[acyl-carrier protein] <=> 3-Oxohexadecanoyl-[acp]. Tetradecanoyl-[acp] + Malonyl-[acyl-carrier protein] <=> 3-Oxohexadecanoyl-[acp] + CO2 + Acyl-carrier protein (R04968, EC 2.3.1.179). Catalysed by 3-oxoacyl-[acyl-carrier-protein] synthase II: Dbac_0065, Dbac_1120.
Step 26: 3-Oxohexadecanoyl-[acp] <=> (3R)-3-Hydroxypalmitoyl-[acyl-carrier protein]. (3R)-3-Hydroxypalmitoyl-[acyl-carrier protein] + NADP+ <=> 3-Oxohexadecanoyl-[acp] + NADPH + H+ (R04543, EC 1.1.1.100). Catalysed by 3-oxoacyl-[acyl-carrier protein] reductase: Dbac_0067, Dbac_1122.
Step 27: (3R)-3-Hydroxypalmitoyl-[acyl-carrier protein] <=> trans-Hexadec-2-enoyl-[acp]. (3R)-3-Hydroxypalmitoyl-[acyl-carrier protein] <=> trans-Hexadec-2-enoyl-[acp] + H2O (R04544, EC 4.2.1.59). Catalysed by 3-hydroxyacyl-[acyl-carrier-protein] dehydratase: Dbac_1123, Dbac_3378.
Step 28: trans-Hexadec-2-enoyl-[acp] <=> Hexadecanoyl-[acp]. Hexadecanoyl-[acp] + NAD+ <=> trans-Hexadec-2-enoyl-[acp] + NADH + H+ (R04969, EC 1.3.1.9). Catalysed by enoyl-[acyl-carrier protein] reductase I: Dbac_0307. Alternatively: Hexadecanoyl-[acp] + NADP+ <=> trans-Hexadec-2-enoyl-[acp] + NADPH + H+ (R04970, EC 1.3.1.10). Catalysed by enoyl-[acyl-carrier protein] reductase I: Dbac_0307.

Reaction sequence 2
Step 1: 5-Phospho-alpha-D-ribose 1-diphosphate + L-Glutamine <=> 5-Phosphoribosylamine. 5-Phosphoribosylamine + Diphosphate + L-Glutamate <=> L-Glutamine + 5-Phospho-alpha-D-ribose 1-diphosphate + H2O (R01072, EC 2.4.2.14). Catalysed by amidophosphoribosyltransferase: Dbac_3212.
Step 2: 5-Phosphoribosylamine <=> 5'-Phosphoribosylglycinamide. ATP + 5-Phosphoribosylamine + Glycine <=> ADP + Orthophosphate + 5'-Phosphoribosylglycinamide (R04144, EC 6.3.4.13). Catalysed by phosphoribosylamine---glycine ligase: Dbac_0266.
Step 3: 5'-Phosphoribosylglycinamide <=> 5'-Phosphoribosyl-N-formylglycinamide. 10-Formyltetrahydrofolate + 5'-Phosphoribosylglycinamide <=> Tetrahydrofolate + 5'-Phosphoribosyl-N-formylglycinamide (R04325, EC 2.1.2.2). Catalysed by phosphoribosylglycinamide formyltransferase 1: Dbac_2448. Alternatively: Formate + ATP + 5'-Phosphoribosylglycinamide <=> ADP + Orthophosphate + 5'-Phosphoribosyl-N-formylglycinamide (R06974, EC 6.3.1.21). Catalysed by phosphoribosylglycinamide formyltransferase 2: Dbac_1966.
Step 4: 5'-Phosphoribosyl-N-formylglycinamide <=> 2-(Formamido)-N1-(5'-phosphoribosyl)acetamidine. ATP + 5'-Phosphoribosyl-N-formylglycinamide + L-Glutamine + H2O <=> ADP + Orthophosphate + 2-(Formamido)-N1-(5'-phosphoribosyl)acetamidine + L-Glutamate (R04463, EC 6.3.5.3). Catalysed by phosphoribosylformylglycinamidine synthase subunit PurQ / glutaminase: Dbac_0157; phosphoribosylformylglycinamidine synthase subunit PurSL: Dbac_3013.
Step 5: 2-(Formamido)-N1-(5'-phosphoribosyl)acetamidine <=> Aminoimidazole ribotide. ATP + 2-(Formamido)-N1-(5'-phosphoribosyl)acetamidine <=> ADP + Orthophosphate + Aminoimidazole ribotide (R04208, EC 6.3.3.1). Catalysed by phosphoribosylformylglycinamidine cyclo-ligase: Dbac_0046.
Step 6: Aminoimidazole ribotide <=> 5-Carboxyamino-1-(5-phospho-D-ribosyl)imidazole. ATP + Aminoimidazole ribotide + HCO3- <=> ADP + Orthophosphate + 5-Carboxyamino-1-(5-phospho-D-ribosyl)imidazole (R07404, EC 6.3.4.18). Catalysed by 5-(carboxyamino)imidazole ribonucleotide synthase: Dbac_3083.
Step 7: 5-Carboxyamino-1-(5-phospho-D-ribosyl)imidazole <=> 1-(5-Phospho-D-ribosyl)-5-amino-4-imidazolecarboxylate (R07405, EC 5.4.99.18). Catalysed by 5-(carboxyamino)imidazole ribonucleotide mutase: Dbac_0265, Dbac_3084.
Step 8: 1-(5-Phospho-D-ribosyl)-5-amino-4-imidazolecarboxylate <=> 1-(5'-Phosphoribosyl)-5-amino-4-(N-succinocarboxamide)-imidazole. ATP + 1-(5-Phospho-D-ribosyl)-5-amino-4-imidazolecarboxylate + L-Aspartate <=> ADP + Orthophosphate + 1-(5'-Phosphoribosyl)-5-amino-4-(N-succinocarboxamide)-imidazole (R04591, EC 6.3.2.6). Catalysed by phosphoribosylaminoimidazole-succinocarboxamide synthase: Dbac_0308.
Step 9: 1-(5'-Phosphoribosyl)-5-amino-4-(N-succinocarboxamide)-imidazole <=> 1-(5'-Phosphoribosyl)-5-amino-4-imidazolecarboxamide. 1-(5'-Phosphoribosyl)-5-amino-4-(N-succinocarboxamide)-imidazole <=> Fumarate + 1-(5'-Phosphoribosyl)-5-amino-4-imidazolecarboxamide (R04559, EC 4.3.2.2). Catalysed by adenylosuccinate lyase: Dbac_3102.
Step 10: 1-(5'-Phosphoribosyl)-5-amino-4-imidazolecarboxamide <=> 1-(5'-Phosphoribosyl)-5-formamido-4-imidazolecarboxamide. 10-Formyltetrahydrofolate + 1-(5'-Phosphoribosyl)-5-amino-4-imidazolecarboxamide <=> Tetrahydrofolate + 1-(5'-Phosphoribosyl)-5-formamido-4-imidazolecarboxamide (R04560, EC 2.1.2.3). Catalysed by phosphoribosylaminoimidazolecarboxamide formyltransferase / IMP cyclohydrolase: Dbac_3020.
Step 11: 1-(5'-Phosphoribosyl)-5-formamido-4-imidazolecarboxamide <=> IMP. IMP + H2O <=> 1-(5'-Phosphoribosyl)-5-formamido-4-imidazolecarboxamide (R01127, EC 3.5.4.10). Catalysed by phosphoribosylaminoimidazolecarboxamide formyltransferase / IMP cyclohydrolase: Dbac_3020.

Reaction sequence 3
Step 1: beta-D-Glucose 6-phosphate <=> D-Glucono-1,5-lactone 6-phosphate. beta-D-Glucose 6-phosphate + NADP+ <=> D-Glucono-1,5-lactone 6-phosphate + NADPH + H+ (R02736, EC 1.1.1.363, 1.1.1.49). Catalysed by glucose-6-phosphate 1-dehydrogenase: Dbac_0184. Alternatively: beta-D-Glucose 6-phosphate + NAD+ <=> D-Glucono-1,5-lactone 6-phosphate + NADH + H+ (R10907, EC 1.1.1.363). Catalysed by glucose-6-phosphate 1-dehydrogenase: Dbac_0184.
Step 2: D-Glucono-1,5-lactone 6-phosphate <=> 6-Phospho-D-gluconate. D-Glucono-1,5-lactone 6-phosphate + H2O <=> 6-Phospho-D-gluconate (R02035, EC 3.1.1.31). Catalysed by 6-phosphogluconolactonase: Dbac_1157.
Step 3: 6-Phospho-D-gluconate <=> D-Ribulose 5-phosphate. 6-Phospho-D-gluconate + NADP+ <=> D-Ribulose 5-phosphate + CO2 + NADPH + H+ (R01528, EC 1.1.1.44). Catalysed by 6-phosphogluconate dehydrogenase: Dbac_0340. Alternatively: 6-Phospho-D-gluconate + NAD+ <=> D-Ribulose 5-phosphate + CO2 + NADH + H+ (R10221, EC 1.1.1.343). Catalysed by 6-phosphogluconate dehydrogenase: Dbac_0340.
Step 4: D-Ribulose 5-phosphate <=> D-Xylulose 5-phosphate (R01529, EC 5.1.3.1). Catalysed by ribulose-phosphate 3-epimerase: Dbac_2395.
Step 5: From the product of step 3: D-Ribulose 5-phosphate <=> D-Ribose 5-phosphate. D-Ribose 5-phosphate <=> D-Ribulose 5-phosphate (R01056, EC 5.3.1.6). Catalysed by ribose 5-phosphate isomerase B: Dbac_1864.
Step 6: D-Ribose 5-phosphate + D-Xylulose 5-phosphate <=> Sedoheptulose 7-phosphate + D-Glyceraldehyde 3-phosphate. Sedoheptulose 7-phosphate + D-Glyceraldehyde 3-phosphate <=> D-Ribose 5-phosphate + D-Xylulose 5-phosphate (R01641, EC 2.2.1.1). Catalysed by transketolase: Dbac_1865.
Step 7: Sedoheptulose 7-phosphate + D-Glyceraldehyde 3-phosphate <=> D-Erythrose 4-phosphate + D-Fructose 6-phosphate (R08575, EC 2.2.1.2). Catalysed by transaldolase: Dbac_1454.
Step 8: D-Erythrose 4-phosphate + D-Xylulose 5-phosphate <=> D-Fructose 6-phosphate + D-Glyceraldehyde 3-phosphate. D-Fructose 6-phosphate + D-Glyceraldehyde 3-phosphate <=> D-Erythrose 4-phosphate + D-Xylulose 5-phosphate (R01067, EC 2.2.1.1). Catalysed by transketolase: Dbac_1865.
Step 9: D-Fructose 6-phosphate <=> alpha-D-Glucose 6-phosphate. alpha-D-Glucose 6-phosphate <=> D-Fructose 6-phosphate (R13199, EC 5.3.1.9). Catalysed by glucose-6-phosphate isomerase: Dbac_2986.
Step 10: alpha-D-Glucose 6-phosphate <=> beta-D-Glucose 6-phosphate (R02739, EC 5.3.1.9). Catalysed by glucose-6-phosphate isomerase: Dbac_2986.

Reaction sequence 4
Step 1: Pyruvate <=> (S)-2-Acetolactate. (S)-2-Acetolactate + CO2 <=> 2 Pyruvate (R00226, EC 2.2.1.6). Catalysed by acetolactate synthase I/II/III large subunit: Dbac_0408, Dbac_1631; acetolactate synthase I/III small subunit: Dbac_0409, Dbac_1630, Dbac_2685.
Step 2: (S)-2-Acetolactate <=> 3-Hydroxy-3-methyl-2-oxobutanoic acid (R05071, EC 1.1.1.86). Catalysed by ketol-acid reductoisomerase: Dbac_0410.
Step 3: 3-Hydroxy-3-methyl-2-oxobutanoic acid => (R)-2,3-Dihydroxy-3-methylbutanoate. (R)-2,3-Dihydroxy-3-methylbutanoate + NADP+ <=> 3-Hydroxy-3-methyl-2-oxobutanoic acid + NADPH + H+ (R04440, EC 1.1.1.86). Catalysed by ketol-acid reductoisomerase: Dbac_0410.
- Alternative to steps 2-3: (S)-2-Acetolactate => (R)-2,3-Dihydroxy-3-methylbutanoate. (R)-2,3-Dihydroxy-3-methylbutanoate + NADP+ <=> (S)-2-Acetolactate + NADPH + H+ (R04439, EC 1.1.1.86). Catalysed by ketol-acid reductoisomerase: Dbac_0410.
Step 4: (R)-2,3-Dihydroxy-3-methylbutanoate <=> 3-Methyl-2-oxobutanoic acid. (R)-2,3-Dihydroxy-3-methylbutanoate <=> 3-Methyl-2-oxobutanoic acid + H2O (R04441, EC 4.2.1.9). Catalysed by dihydroxy-acid dehydratase: Dbac_3112.
Step 5: 3-Methyl-2-oxobutanoic acid <=> L-Valine. L-Valine + 2-Oxoglutarate <=> 3-Methyl-2-oxobutanoic acid + L-Glutamate (R01214, EC 2.6.1.42). Catalysed by branched-chain amino acid aminotransferase: Dbac_0183, Dbac_0193, Dbac_1756.
Step 6: New starting compound: 2-Oxobutanoate <=> (S)-2-Aceto-2-hydroxybutanoate. Pyruvate + 2-Oxobutanoate <=> (S)-2-Aceto-2-hydroxybutanoate + CO2 (R08648, EC 2.2.1.6). Catalysed by acetolactate synthase I/II/III large subunit: Dbac_0408, Dbac_1631; acetolactate synthase I/III small subunit: Dbac_0409, Dbac_1630, Dbac_2685.
Step 7: (S)-2-Aceto-2-hydroxybutanoate <=> (R)-3-Hydroxy-3-methyl-2-oxopentanoate (R05069, EC 1.1.1.86). Catalysed by ketol-acid reductoisomerase: Dbac_0410.
Step 8: (R)-3-Hydroxy-3-methyl-2-oxopentanoate => (R)-2,3-Dihydroxy-3-methylpentanoate. (R)-2,3-Dihydroxy-3-methylpentanoate + NADP+ <=> (R)-3-Hydroxy-3-methyl-2-oxopentanoate + NADPH + H+ (R05068, EC 1.1.1.86). Catalysed by ketol-acid reductoisomerase: Dbac_0410.
Step 9: (R)-2,3-Dihydroxy-3-methylpentanoate <=> (S)-3-Methyl-2-oxopentanoic acid. (R)-2,3-Dihydroxy-3-methylpentanoate <=> (S)-3-Methyl-2-oxopentanoic acid + H2O (R05070, EC 4.2.1.9). Catalysed by dihydroxy-acid dehydratase: Dbac_3112.
Step 10: (S)-3-Methyl-2-oxopentanoic acid <=> L-Isoleucine. L-Isoleucine + 2-Oxoglutarate <=> (S)-3-Methyl-2-oxopentanoic acid + L-Glutamate (R02199, EC 2.6.1.42). Catalysed by branched-chain amino acid aminotransferase: Dbac_0183, Dbac_0193, Dbac_1756.

Reaction sequence 5
Step 1: alpha-D-Glucose <=> alpha-D-Glucose 6-phosphate. ATP + alpha-D-Glucose <=> ADP + alpha-D-Glucose 6-phosphate (R01786, EC 2.7.1.2). Catalysed by glucokinase: Dbac_0546.
Step 2: alpha-D-Glucose 6-phosphate <=> D-Fructose 6-phosphate. Reaction R13199 (Dbac_2986), as in step 9 of reaction sequence 3.
Step 3: D-Fructose 6-phosphate <=> D-Fructose 1,6-bisphosphate. ATP + D-Fructose 6-phosphate <=> ADP + D-Fructose 1,6-bisphosphate (R00756, EC 2.7.1.11). Catalysed by 6-phosphofructokinase 1: Dbac_0531; ATP-dependent phosphofructokinase / diphosphate-dependent phosphofructokinase: Dbac_2129.
Step 4: D-Fructose 1,6-bisphosphate <=> Glycerone phosphate + D-Glyceraldehyde 3-phosphate (R01068, EC 4.1.2.13). Catalysed by fructose-bisphosphate aldolase, class II: Dbac_0092; fructose-bisphosphate aldolase, class I: Dbac_3110; fructose-bisphosphate aldolase / 2-amino-3,7-dideoxy-D-threo-hept-6-ulosonate synthase: Dbac_2807.
Step 5: Glycerone phosphate <=> D-Glyceraldehyde 3-phosphate. D-Glyceraldehyde 3-phosphate <=> Glycerone phosphate (R01015, EC 5.3.1.1). Catalysed by triosephosphate isomerase (TIM): Dbac_0880.
Step 6: D-Glyceraldehyde 3-phosphate <=> 3-Phospho-D-glyceroyl phosphate. D-Glyceraldehyde 3-phosphate + Orthophosphate + NAD+ <=> 3-Phospho-D-glyceroyl phosphate + NADH + H+ (R01061, EC 1.2.1.12). Catalysed by glyceraldehyde 3-phosphate dehydrogenase (phosphorylating): Dbac_0093, Dbac_2892.
Step 7: 3-Phospho-D-glyceroyl phosphate <=> 3-Phospho-D-glycerate. ATP + 3-Phospho-D-glycerate <=> ADP + 3-Phospho-D-glyceroyl phosphate (R01512, EC 2.7.2.3). Catalysed by phosphoglycerate kinase: Dbac_0879.
Step 8: 3-Phospho-D-glycerate <=> 2-Phospho-D-glycerate. 2-Phospho-D-glycerate <=> 3-Phospho-D-glycerate (R01518, EC 5.4.2.12). Catalysed by 2,3-bisphosphoglycerate-independent phosphoglycerate mutase: Dbac_0799; 2,3-bisphosphoglycerate-independent phosphoglycerate mutase: Dbac_3387.
Step 9: 2-Phospho-D-glycerate <=> Phosphoenolpyruvate. 2-Phospho-D-glycerate <=> Phosphoenolpyruvate + H2O (R00658, EC 4.2.1.11). Catalysed by enolase 1/2/3: Dbac_3222.
Step 10: Phosphoenolpyruvate <=> Pyruvate. ATP + Pyruvate <=> ADP + Phosphoenolpyruvate (R00200, EC 2.7.1.40). Catalysed by pyruvate kinase: Dbac_3014.

Reaction sequence 6
Step 1: D-Glyceraldehyde 3-phosphate + Pyruvate <=> 1-Deoxy-D-xylulose 5-phosphate. Pyruvate + D-Glyceraldehyde 3-phosphate <=> 1-Deoxy-D-xylulose 5-phosphate + CO2 (R05636, EC 2.2.1.7). Catalysed by 1-deoxy-D-xylulose-5-phosphate synthase: Dbac_0943.
Step 2: 1-Deoxy-D-xylulose 5-phosphate <=> 2-C-Methyl-D-erythritol 4-phosphate. 2-C-Methyl-D-erythritol 4-phosphate + NADP+ <=> 1-Deoxy-D-xylulose 5-phosphate + NADPH + H+ (R05688, EC 1.1.1.267). Catalysed by 1-deoxy-D-xylulose-5-phosphate reductoisomerase: Dbac_2382.
Step 3: 2-C-Methyl-D-erythritol 4-phosphate <=> 4-(Cytidine 5'-diphospho)-2-C-methyl-D-erythritol. 2-C-Methyl-D-erythritol 4-phosphate + CTP <=> 4-(Cytidine 5'-diphospho)-2-C-methyl-D-erythritol + Diphosphate (R05633, EC 2.7.7.60). Catalysed by 2-C-methyl-D-erythritol 4-phosphate cytidylyltransferase / 2-C-methyl-D-erythritol 2,4-cyclodiphosphate synthase: Dbac_1950.
Step 4: 4-(Cytidine 5'-diphospho)-2-C-methyl-D-erythritol <=> 2-Phospho-4-(cytidine 5'-diphospho)-2-C-methyl-D-erythritol. 4-(Cytidine 5'-diphospho)-2-C-methyl-D-erythritol + ATP <=> 2-Phospho-4-(cytidine 5'-diphospho)-2-C-methyl-D-erythritol + ADP (R05634, EC 2.7.1.148). Catalysed by 4-diphosphocytidyl-2-C-methyl-D-erythritol kinase: Dbac_0672.
Step 5: 2-Phospho-4-(cytidine 5'-diphospho)-2-C-methyl-D-erythritol <=> 2-C-Methyl-D-erythritol 2,4-cyclodiphosphate. 2-Phospho-4-(cytidine 5'-diphospho)-2-C-methyl-D-erythritol <=> 2-C-Methyl-D-erythritol 2,4-cyclodiphosphate + CMP (R05637, EC 4.6.1.12). Catalysed by 2-C-methyl-D-erythritol 4-phosphate cytidylyltransferase / 2-C-methyl-D-erythritol 2,4-cyclodiphosphate synthase: Dbac_1950.
Step 6: 2-C-Methyl-D-erythritol 2,4-cyclodiphosphate <=> 1-Hydroxy-2-methyl-2-butenyl 4-diphosphate. 2-C-Methyl-D-erythritol 2,4-cyclodiphosphate + 2 Reduced ferredoxin <=> 1-Hydroxy-2-methyl-2-butenyl 4-diphosphate + H2O + 2 Oxidized ferredoxin (R08689, EC 1.17.7.1). Catalysed by (E)-4-hydroxy-3-methylbut-2-enyl-diphosphate synthase: Dbac_0935. Alternatively: 1-Hydroxy-2-methyl-2-butenyl 4-diphosphate + H2O + Oxidized flavodoxin <=> 2-C-Methyl-D-erythritol 2,4-cyclodiphosphate + Reduced flavodoxin (R10859, EC 1.17.7.3). Catalysed by (E)-4-hydroxy-3-methylbut-2-enyl-diphosphate synthase: Dbac_0935.
Step 7: 1-Hydroxy-2-methyl-2-butenyl 4-diphosphate <=> Isopentenyl diphosphate. 1-Hydroxy-2-methyl-2-butenyl 4-diphosphate + 2 Reduced ferredoxin + 2 H+ <=> Isopentenyl diphosphate + 2 Oxidized ferredoxin + H2O (R05884, EC 1.17.7.4). Catalysed by 4-hydroxy-3-methylbut-2-en-1-yl diphosphate reductase: Dbac_3462.
Step 8: Isopentenyl diphosphate <=> Dimethylallyl diphosphate (R01123, EC 5.3.3.2). Catalysed by isopentenyl-diphosphate Delta-isomerase: Dbac_0666.

Reaction sequence 7
Step 1: L-Aspartate <=> 4-Phospho-L-aspartate. ATP + L-Aspartate <=> ADP + 4-Phospho-L-aspartate (R00480, EC 2.7.2.4). Catalysed by aspartate kinase: Dbac_0700, Dbac_1347.
Step 2: 4-Phospho-L-aspartate <=> L-Aspartate 4-semialdehyde. L-Aspartate 4-semialdehyde + Orthophosphate + NADP+ <=> 4-Phospho-L-aspartate + NADPH + H+ (R02291, EC 1.2.1.11). Catalysed by aspartate-semialdehyde dehydrogenase: Dbac_1757.
Step 3: L-Aspartate 4-semialdehyde <=> (2S,4S)-4-Hydroxy-2,3,4,5-tetrahydrodipicolinate. L-Aspartate 4-semialdehyde + Pyruvate <=> (2S,4S)-4-Hydroxy-2,3,4,5-tetrahydrodipicolinate + H2O (R10147, EC 4.3.3.7). Catalysed by 4-hydroxy-tetrahydrodipicolinate synthase: Dbac_0647.
Step 4: (2S,4S)-4-Hydroxy-2,3,4,5-tetrahydrodipicolinate <=> 2,3,4,5-Tetrahydrodipicolinate. 2,3,4,5-Tetrahydrodipicolinate + NAD+ + H2O <=> (2S,4S)-4-Hydroxy-2,3,4,5-tetrahydrodipicolinate + NADH + H+ (R04198, EC 1.17.1.8). Catalysed by 4-hydroxy-tetrahydrodipicolinate reductase: Dbac_1152, Dbac_2077. Alternatively: 2,3,4,5-Tetrahydrodipicolinate + NADP+ + H2O <=> (2S,4S)-4-Hydroxy-2,3,4,5-tetrahydrodipicolinate + NADPH + H+ (R04199, EC 1.17.1.8). Catalysed by 4-hydroxy-tetrahydrodipicolinate reductase: Dbac_1152, Dbac_2077.
Step 5: 2,3,4,5-Tetrahydrodipicolinate <=> LL-2,6-Diaminoheptanedioate. LL-2,6-Diaminoheptanedioate + 2-Oxoglutarate <=> 2,3,4,5-Tetrahydrodipicolinate + L-Glutamate + H2O (R07613, EC 2.6.1.83). Catalysed by LL-diaminopimelate aminotransferase: Dbac_0704.
Step 6: LL-2,6-Diaminoheptanedioate <=> meso-2,6-Diaminoheptanedioate (R02735, EC 5.1.1.7). Catalysed by diaminopimelate epimerase: Dbac_0648.
Step 7: meso-2,6-Diaminoheptanedioate <=> L-Lysine. meso-2,6-Diaminoheptanedioate <=> L-Lysine + CO2 (R00451, EC 4.1.1.20). Catalysed by diaminopimelate decarboxylase: Dbac_1468.

Reaction sequence 8
Step 1: Oxaloacetate + Acetyl-CoA <=> Citrate. Citrate + CoA <=> Acetyl-CoA + H2O + Oxaloacetate (R00351, EC 2.3.3.1). Catalysed by citrate synthase: Dbac_1476.
Step 2: Citrate <=> Isocitrate. Citrate <=> cis-Aconitate + H2O (R01325, EC 4.2.1.3). Catalysed by aconitate hydratase: Dbac_3193. Then: Isocitrate <=> cis-Aconitate + H2O (R01900, EC 4.2.1.3). Catalysed by aconitate hydratase: Dbac_3193. Alternatively: Citrate <=> Isocitrate (R01324, EC 4.2.1.3). Catalysed by aconitate hydratase: Dbac_3193.
Step 3: Isocitrate <=> 2-Oxoglutarate. Isocitrate + NADP+ <=> Oxalosuccinate + NADPH + H+ (R01899, EC 1.1.1.42). Catalysed by isocitrate dehydrogenase: Dbac_1985. Then: Oxalosuccinate <=> 2-Oxoglutarate + CO2 (R00268, EC 1.1.1.42). Catalysed by isocitrate dehydrogenase: Dbac_1985. Alternatively: Isocitrate + NADP+ <=> 2-Oxoglutarate + CO2 + NADPH + H+ (R00267, EC 1.1.1.42). Catalysed by isocitrate dehydrogenase: Dbac_1985.

Reaction sequence 9
Step 1: D-Fructose 6-phosphate <=> D-Glucosamine 6-phosphate. L-Glutamine + D-Fructose 6-phosphate <=> L-Glutamate + D-Glucosamine 6-phosphate (R00768, EC 2.6.1.16). Catalysed by glutamine---fructose-6-phosphate transaminase (isomerizing): Dbac_2833.
Step 2: D-Glucosamine 6-phosphate <=> alpha-D-Glucosamine 1-phosphate. alpha-D-Glucosamine 1-phosphate <=> D-Glucosamine 6-phosphate (R02060, EC 5.4.2.10). Catalysed by phosphoglucosamine mutase: Dbac_0257.
Step 3: alpha-D-Glucosamine 1-phosphate <=> N-Acetyl-alpha-D-glucosamine 1-phosphate. Acetyl-CoA + alpha-D-Glucosamine 1-phosphate <=> CoA + N-Acetyl-alpha-D-glucosamine 1-phosphate (R05332, EC 2.3.1.157). Catalysed by bifunctional UDP-N-acetylglucosamine pyrophosphorylase / glucosamine-1-phosphate N-acetyltransferase: Dbac_3368.
Step 4: N-Acetyl-alpha-D-glucosamine 1-phosphate <=> UDP-N-acetyl-alpha-D-glucosamine. UTP + N-Acetyl-alpha-D-glucosamine 1-phosphate <=> Diphosphate + UDP-N-acetyl-alpha-D-glucosamine (R00416, EC 2.7.7.23). Catalysed by bifunctional UDP-N-acetylglucosamine pyrophosphorylase / glucosamine-1-phosphate N-acetyltransferase: Dbac_3368.
Step 5: UDP-N-acetyl-alpha-D-glucosamine <=> UDP-N-acetyl-3-(1-carboxyvinyl)-D-glucosamine. Phosphoenolpyruvate + UDP-N-acetyl-alpha-D-glucosamine <=> UDP-N-acetyl-3-(1-carboxyvinyl)-D-glucosamine + Orthophosphate (R00660, EC 2.5.1.7). Catalysed by UDP-N-acetylglucosamine 1-carboxyvinyltransferase: Dbac_1547.
Step 6: UDP-N-acetyl-3-(1-carboxyvinyl)-D-glucosamine <=> UDP-N-acetylmuramate. UDP-N-acetylmuramate + NAD+ <=> UDP-N-acetyl-3-(1-carboxyvinyl)-D-glucosamine + NADH + H+ (R03191, EC 1.3.1.98). Catalysed by UDP-N-acetylmuramate dehydrogenase: Dbac_3186. Alternatively: UDP-N-acetylmuramate + NADP+ <=> UDP-N-acetyl-3-(1-carboxyvinyl)-D-glucosamine + NADPH + H+ (R03192, EC 1.3.1.98). Catalysed by UDP-N-acetylmuramate dehydrogenase: Dbac_3186.

Reaction sequence 10
Step 1: Chorismate <=> Anthranilate. Chorismate + Ammonia <=> Anthranilate + Pyruvate + H2O (R00985, EC 4.1.3.27). Catalysed by anthranilate synthase component I: Dbac_2812; anthranilate synthase component II: Dbac_2813. Alternatively: Chorismate + L-Glutamine <=> Anthranilate + Pyruvate + L-Glutamate (R00986, EC 4.1.3.27). Catalysed by anthranilate synthase component I: Dbac_2812; anthranilate synthase component II: Dbac_2813.
Step 2: Anthranilate <=> N-(5-Phospho-D-ribosyl)anthranilate. N-(5-Phospho-D-ribosyl)anthranilate + Diphosphate <=> Anthranilate + 5-Phospho-alpha-D-ribose 1-diphosphate (R01073, EC 2.4.2.18). Catalysed by anthranilate phosphoribosyltransferase: Dbac_2814.
Step 3: N-(5-Phospho-D-ribosyl)anthranilate <=> 1-(2-Carboxyphenylamino)-1-deoxy-D-ribulose 5-phosphate (R03509, EC 5.3.1.24). Catalysed by phosphoribosylanthranilate isomerase: Dbac_2816, Dbac_3336.
Step 4: 1-(2-Carboxyphenylamino)-1-deoxy-D-ribulose 5-phosphate <=> Indoleglycerol phosphate. 1-(2-Carboxyphenylamino)-1-deoxy-D-ribulose 5-phosphate <=> Indoleglycerol phosphate + CO2 + H2O (R03508, EC 4.1.1.48). Catalysed by indole-3-glycerol phosphate synthase: Dbac_2815.
Step 5: Indoleglycerol phosphate <=> L-Tryptophan. L-Serine + Indoleglycerol phosphate <=> L-Tryptophan + D-Glyceraldehyde 3-phosphate + H2O (R02722, EC 4.2.1.20). Catalysed by tryptophan synthase alpha chain: Dbac_2818; tryptophan synthase beta chain: Dbac_0961, Dbac_2817.

Reaction sequence 11
Step 1: Chorismate <=> 3-[(1-Carboxyvinyl)oxy]benzoate. Chorismate <=> 3-[(1-Carboxyvinyl)oxy]benzoate + H2O (R10666, EC 4.2.1.151). Catalysed by chorismate dehydratase: Dbac_0783.
Step 2: 3-[(1-Carboxyvinyl)oxy]benzoate <=> 6-Amino-6-deoxyfutalosine. S-Adenosyl-L-methionine + 3-[(1-Carboxyvinyl)oxy]benzoate + H2O <=> 6-Amino-6-deoxyfutalosine + L-Methionine + HCO3- (R10667, EC 2.5.1.120). Catalysed by aminodeoxyfutalosine synthase: Dbac_2962.
Step 3: 6-Amino-6-deoxyfutalosine <=> Futalosine. 6-Amino-6-deoxyfutalosine + H2O <=> Futalosine + Ammonia (R10695, EC 3.5.4.40). Catalysed by aminodeoxyfutalosine deaminase: Dbac_0252.
Step 4: Futalosine <=> Dehypoxanthine futalosine. Futalosine + H2O <=> Dehypoxanthine futalosine + Hypoxanthine (R08587, EC 3.2.2.26). Catalysed by futalosine hydrolase: Dbac_3009.
Step 5: Dehypoxanthine futalosine <=> Cyclic dehypoxanthine futalosine. Dehypoxanthine futalosine + S-Adenosyl-L-methionine <=> Cyclic dehypoxanthine futalosine + 5'-Deoxyadenosine + L-Methionine (R08588, EC 1.21.98.1). Catalysed by cyclic dehypoxanthinyl futalosine synthase: Dbac_1735.
Step 6: Cyclic dehypoxanthine futalosine <=> 1,4-Dihydroxy-6-naphthoate. Cyclic dehypoxanthine futalosine <=> 1,4-Dihydroxy-6-naphthoate + Glycerone (R08589, EC 4.1.99.29). Catalysed by 5,8-dihydroxy-2-naphthoate synthase: Dbac_3010.

Reaction sequence 12
Step 1: L-Glutamate <=> N-Acetyl-L-glutamate. Acetyl-CoA + L-Glutamate <=> CoA + N-Acetyl-L-glutamate (R00259, EC 2.3.1.1). Catalysed by amino-acid N-acetyltransferase: Dbac_1857; glutamate N-acetyltransferase / amino-acid N-acetyltransferase: Dbac_3188; N-acetylglutamate synthase: Dbac_0878.
Step 2: N-Acetyl-L-glutamate <=> N-Acetyl-L-glutamate 5-phosphate. ATP + N-Acetyl-L-glutamate <=> ADP + N-Acetyl-L-glutamate 5-phosphate (R02649, EC 2.7.2.8). Catalysed by acetylglutamate kinase: Dbac_1101.
Step 3: N-Acetyl-L-glutamate 5-phosphate <=> N-Acetyl-L-glutamate 5-semialdehyde. N-Acetyl-L-glutamate 5-semialdehyde + Orthophosphate + NADP+ <=> N-Acetyl-L-glutamate 5-phosphate + NADPH + H+ (R03443, EC 1.2.1.38). Catalysed by N-acetyl-gamma-glutamyl-phosphate reductase: Dbac_3128.
Step 4: N-Acetyl-L-glutamate 5-semialdehyde <=> N-Acetylornithine. N-Acetylornithine + 2-Oxoglutarate <=> N-Acetyl-L-glutamate 5-semialdehyde + L-Glutamate (R02283, EC 2.6.1.11). Catalysed by acetylornithine/N-succinyldiaminopimelate aminotransferase: Dbac_2872.
Step 5: N-Acetylornithine <=> L-Ornithine. N-Acetylornithine + L-Glutamate <=> L-Ornithine + N-Acetyl-L-glutamate (R02282, EC 2.3.1.35). Catalysed by glutamate N-acetyltransferase / amino-acid N-acetyltransferase: Dbac_3188.

This pathway is Metabolic pathways - Desulfomicrobium baculatum.
KEGG pathway dba01100
Class: Pathway map
